Pentose phosphate pathway in Thermosynechococcus vestitus BP-1
Subsystem of No description (dengxiao01/model_contorl), a genome-scale metabolic model of Thermosynechococcus vestitus BP-1. It holds 3 reactions and 3 genes.
The model file names no subsystems; reactions are grouped by the subsystem or pathway that their identifiers have in BiGG, VMH, KEGG or MetaCyc, so a group may be only a fragment of its pathway.

1. mnxr112107, EC 2.2.1.2
   beta-D-fructose 6-phosphate + D-erythrose 4-phosphate <=> D-sedoheptulose 7-phosphate + D-glyceraldehyde 3-phosphate  (generic compartment 1)
   Genes: tal;tll0467
   Rhea 17053, 17054; KEGG R01827, R08575; MetaNetX MNXR112107

2. mnxr146377, EC 3.1.3.11, 3.1.3.37
   sedoheptulose 1,7-bisphosphate + H2O <=> D-sedoheptulose 7-phosphate + phosphate  (generic compartment 1)
   Genes: tll1276
   Rhea 17461, 17462; KEGG R01845; MetaNetX MNXR146377

3. mnxr153401, EC 4.1.2.4
   2-deoxy-D-ribose 5-phosphate <=> D-glyceraldehyde 3-phosphate + acetaldehyde  (generic compartment 1)
   Genes: deoC;tlr1079
   Rhea 12821, 12822; KEGG R01066; MetaNetX MNXR153401